L-Carnitine Degradation I (SMP0469829)

Organism: Escherichia coli O157:H7 str. TW14359
Category: Metabolite Pathway / Metabolic
Propagated by homology from SMP0002051

Description
L-Carnitine can stimulate anaerobic growth of E.coli when exogenous electron acceptors (i.e. nitrate, etc.) are absent. During anaerobic growth, E.coli can reduce L-carnitine to γ-butyrobetaine by CoA-linked intermediates when carbon and nitrogen are present in the system. Therefore, L-carnitine may act as external electron acceptor for anaerobic growth as well as generation of an osmoprotectant for cell.